allOutput (diCenzo-GC/S_meliloti_pSymA_swapping): Peptidoglycan biosynthesis
Organism: an organism or community that the file does not name
6 reactions and 4 genes.
The model file names no subsystems; reactions are grouped by the subsystem or pathway that their identifiers have in BiGG, VMH, KEGG or MetaCyc, so a group may be only a fragment of its pathway.

1. Undecaprenyl-diphosphate phosphohydrolase, EC 3.6.1.27
   H2O + Bactoprenyl diphosphate → H+ + Phosphate + Undecaprenylphosphate  (cytosol)
   Genes: smc00408

2. UDPMurAc(oyl-L-Ala-D-gamma-Glu-L-Lys-D-Ala-D-Ala):undecaprenyl-, EC 2.7.8.13
   UDP-N-acetylmuramoyl-L-alanyl-D-glutamyl-6-carboxy-L-lysyl-D-alanyl- D-alanine + Undecaprenylphosphate ⇌ UMP + Undecaprenyl-diphospho-N-acetylmuramoyl-L-alanyl-D-glutamyl-meso-2-6-diaminopimeloyl-D-alanyl-D-alanine  (cytosol)
   Genes: smc01863

3. UDPMurAc(oyl-L-Ala-D-gamma-Glu-L-Lys-D-Ala-D-Ala):undecaprenyl-, EC 2.7.8.13
   Undecaprenylphosphate + UDPMurAc(oyl-L-Ala-D-gamma-Glu-L-Lys-D-Ala-D-Ala) ⇌ UMP + MurAc(oyl-L-Ala-D-gamma-Glu-L-Lys-D-Ala-D-Ala)-diphospho- undecaprenol  (cytosol)
   Genes: smc01863

4. UDP-N-acetylglucosamine-N-acetylmuramyl-(pentapeptide)pyrophosphoryl-undecaprenol N-acetylglucosamine transferase, EC 2.4.1.227
   UDP-N-acetylglucosamine + MurAc(oyl-L-Ala-D-gamma-Glu-L-Lys-D-Ala-D-Ala)-diphospho- undecaprenol ⇌ UDP + Undecaprenyl-diphospho-N-acetylmuramoyl-(N-acetylglucosamine)-L-alanyl-gamma-D-glutamyl-L-lysyl-D-alanyl-D-alanine  (cytosol)
   Genes: smc01866

5. Undecaprenyl-diphospho-N-acetylmuramoyl-(N-acetylglucosamine)-, EC 6.3.5.-
   ATP + NH3 + Undecaprenyl-diphospho-N-acetylmuramoyl-(N-acetylglucosamine)-L-alanyl-gamma-D-glutamyl-L-lysyl-D-alanyl-D-alanine → H+ + ADP + Phosphate + Undecaprenyl-diphospho-N-acetylmuramoyl-(N-acetylglucosamine)-L-alanyl-D-isoglutaminyl-L-lysyl-D-alanyl-D-alanine  (cytosol)
   Genes: smc00948

6. UDP-N-acetylglucosamine-N-acetylmuramyl-(pentapeptide)pyrophosphoryl-undecaprenol N-acetylglucosamine transferase, EC 2.4.1.227
   UDP-N-acetylglucosamine + Undecaprenyl-diphospho-N-acetylmuramoyl-L-alanyl-D-glutamyl-meso-2-6-diaminopimeloyl-D-alanyl-D-alanine ⇌ Undecaprenyl-diphospho-N-acetylmuramoyl--N-acetylglucosamine-L-ala-D-glu-meso-2-6-diaminopimeloyl-D-ala-D-ala + UDP  (cytosol)
   Genes: smc01866

Genes: smc00948, smc00408, smc01866, smc01863